sucrose degradation IV (sucrose phosphorylase) in an organism or community that the file does not name
Subsystem of MJR8396C (wtscott31/megasphaera-mjr8396c-gem), a genome-scale metabolic model of an organism or community that the file does not name. It holds 9 reactions and 3 genes.

- Glucose-1-phosphate <=> D-glucose-6-phosphate in the cytosol. alpha-D-Glucose 1-phosphate 1,6-phosphomutase (EC 5.4.2.2), encoded by KQ958176_1_2. KEGG R08639; MetaNetX MNXR102548.
- D-glucose-6-phosphate <=> D-fructose-6-phosphate in the cytosol. D-glucose-6-phosphate aldose-ketose-isomerase (EC 5.3.1.9), encoded by KQ958166_1_30. KEGG R00771; MetaNetX MNXR106678.
- beta-D-Glucose 6-phosphate <=> D-fructose-6-phosphate in the cytosol. beta-D-Glucose 6-phosphate ketol-isomerase (EC 5.3.1.9), encoded by KQ958166_1_30.
- D-glucose-6-phosphate <=> beta-D-Glucose 6-phosphate in the cytosol. alpha-D-Glucose 6-phosphate ketol-isomerase (EC 5.3.1.9), encoded by KQ958166_1_30.
- Glucose-1-phosphate <=> beta-D-Glucose 6-phosphate in the cytosol. alpha-D-glucose 1,6-phosphomutase (EC 5.4.2.2), encoded by KQ958176_1_2.
- Ribose 1-phosphate <=> ribose-5-phosphate in the cytosol. D-Ribose 1,5-phosphomutase (EC 5.4.2.2), encoded by KQ958159_1_7 or KQ958176_1_2. MetaNetX MNXR106810.
- alpha-D-Hexose 1-phosphate <=> alpha-D-Hexose 6-phosphate in the cytosol. alpha-D-Hexose 1-phosphate 1,6-phosphomutase (EC 5.4.2.2), encoded by KQ958176_1_2. KEGG R03319; MetaNetX MNXR108091.
- Ribose 1-phosphate <=> alpha-D-Ribose 5-phosphate in the cytosol. D-Ribose 1,5-phosphomutase (EC 5.4.2.2), encoded by KQ958159_1_7 or KQ958176_1_2.
- 6-O-phosphonato-alpha-D-glucopyranose <=> 6-O-phosphonato-beta-D-fructofuranose in the cytosol. alpha-D-Glucose 6-phosphate ketol-isomerase (EC 5.3.1.9), encoded by KQ958166_1_30.

Genes: KQ958166_1_30, KQ958176_1_2, KQ958159_1_7